GCF_001421785 (apachecolab/GEM-Generation-Pipeline): Polyprenyl Metabolism
Organism: an organism or community that the file does not name
4 reactions and 2 genes.
The model file names no subsystems; reactions are grouped by the subsystem or pathway that their identifiers have in BiGG, VMH, KEGG or MetaCyc, so a group may be only a fragment of its pathway.

1. HMEDS
   2-C-methyl-D-erythritol 2,4-cyclodiphosphate + 2 Reduced ferredoxin => 2 Oxidized ferredoxin + H2O + Hmbpp c  (cytosol)

2. HMEDR
   2 H+ + Hmbpp c + NADH => H2O + Isopentenyl diphosphate + NAD+  (cytosol)
   Genes: WP_056422447.1

3. Decaprenyl synthase (DPPS), EC 2.5.1.91
   Farnesyl diphosphate + 7 Isopentenyl diphosphate => All trans Decaprenyl diphosphate + 7 Diphosphate  (cytosol)
   Genes: WP_056424738.1
   Rhea 27802, 27803; KEGG R09249; MetaNetX MNXR97778

4. Undecaprenyl-diphosphate synthase (UDPDPS)
   All trans Decaprenyl diphosphate + Isopentenyl diphosphate + H+ => Diphosphate + Undecaprenyl diphosphate  (cytosol)
   Genes: WP_056424738.1
   MetaNetX MNXR105052

Genes: WP_056424738.1, WP_056422447.1